Diaphorobacter-nitroreducens (paromita98/RECONSTRUCTION-OF-GENOME-SCALE-METABOLIC-MODEL): 3,8-divinyl-chlorophyllide a biosynthesis III (aerobic, light independent)
Organism: Diaphorobacter nitroreducens
7 reactions and 2 genes.

- 4 H+ + UroporphyrinogenIII -> 4 CO2 + CoproporphyrinogenIII in the cytosol. Uroporphyrinogen-III carboxy-lyase (EC 4.1.1.37), encoded by NZ_CP016278_1_3642733_3641627.
- 2 H+ + O2 + CoproporphyrinogenIII -> 2 H2O + 2 CO2 + ProtoporphyrinogenIX in the cytosol. Coproporphyrinogen:oxygen oxidoreductase(decarboxylating) (EC 1.3.3.3), encoded by NZ_CP016278_1_1229158_1228229.
- 3 O2 + 2 ProtoporphyrinogenIX -> 6 H2O + 2 Protoporphyrin in the cytosol. Protoporphyrinogen-IX:oxygen oxidoreductase (EC 1.3.3.4), no gene assigned.
- 1.5 O2 + ProtoporphyrinogenIX -> 3 H2O + Protoporphyrin in the cytosol. protoporphyrinogen oxidase (aerobic) (EC 1.3.3.4), no gene assigned.
- 3 Fumarate + ProtoporphyrinogenIX -> 3 Succinate + Protoporphyrin in the cytosol. protoporphyrinogen oxidase (anaerobic) (EC 1.3.3.4), no gene assigned.
- 2 H+ + 2 O2 + CoproporphyrinogenIII -> 2 CO2 + 2 H2O2 + ProtoporphyrinogenIX in the cytosol. coproporphyrinogen oxidase (EC 1.3.3.3), encoded by NZ_CP016278_1_1229158_1228229.
- 4 H+ + UroporphyrinogenI -> 4 CO2 + CoproporphyrinogenI in the cytosol. Uroporphyrinogen I carboxy-lyase (EC 4.1.1.37), encoded by NZ_CP016278_1_3642733_3641627.